# Biosynthesis of secondary metabolites - Tepidibacter aestuarii (part 1 of 2)
KEGG pathway teb01110
Organism: Tepidibacter aestuarii (Prokaryotes > Bacteria > Clostridia > Tepidibacter)
Projected from a reference pathway through KEGG orthologs, so not all of it need apply to this organism.
Class: Pathway map

[Valine/isoleucine biosynthesis, pyruvate => valine / 2-oxobutanoate => isoleucine (module M00019, complete in this genome)]
1) Pyruvate <=> (S)-2-Acetolactate. (S)-2-Acetolactate + CO2 <=> 2 Pyruvate (R00226, EC 2.2.1.6). Catalysed by acetolactate synthase I/II/III large subunit: ilvB (T8CH_0347), ilvB (T8CH_1007); acetolactate synthase I/III small subunit: T8CH_1006.
2) (S)-2-Acetolactate <=> 3-Hydroxy-3-methyl-2-oxobutanoic acid (R05071, EC 1.1.1.86). Catalysed by ketol-acid reductoisomerase: ilvC (T8CH_0345), ilvC (T8CH_1009).
3) 3-Hydroxy-3-methyl-2-oxobutanoic acid <=> (R)-2,3-Dihydroxy-3-methylbutanoate. (R)-2,3-Dihydroxy-3-methylbutanoate + NADP+ <=> 3-Hydroxy-3-methyl-2-oxobutanoic acid + NADPH + H+ (R04440, EC 1.1.1.86). Catalysed by ketol-acid reductoisomerase: ilvC.
  Alternative to steps 2-3: (S)-2-Acetolactate => (R)-2,3-Dihydroxy-3-methylbutanoate. (R)-2,3-Dihydroxy-3-methylbutanoate + NADP+ <=> (S)-2-Acetolactate + NADPH + H+ (R04439, EC 1.1.1.86). Catalysed by ketol-acid reductoisomerase: ilvC.
4) (R)-2,3-Dihydroxy-3-methylbutanoate <=> 3-Methyl-2-oxobutanoic acid. (R)-2,3-Dihydroxy-3-methylbutanoate <=> 3-Methyl-2-oxobutanoic acid + H2O (R04441, EC 4.2.1.9). Catalysed by dihydroxy-acid dehydratase: ilvD (T8CH_0346).
5) 3-Methyl-2-oxobutanoic acid <=> L-Valine. L-Valine + 2-Oxoglutarate <=> 3-Methyl-2-oxobutanoic acid + L-Glutamate (R01214, EC 2.6.1.42). Catalysed by branched-chain amino acid aminotransferase: dat (T8CH_1854), dat (T8CH_P0035).
6) New starting compound: 2-Oxobutanoate <=> (S)-2-Aceto-2-hydroxybutanoate. Pyruvate + 2-Oxobutanoate <=> (S)-2-Aceto-2-hydroxybutanoate + CO2 (R08648, EC 2.2.1.6). Catalysed by acetolactate synthase I/II/III large subunit: ilvB; acetolactate synthase I/III small subunit: T8CH_1006.
7) (S)-2-Aceto-2-hydroxybutanoate <=> (R)-3-Hydroxy-3-methyl-2-oxopentanoate (R05069, EC 1.1.1.86). Catalysed by ketol-acid reductoisomerase: ilvC.
8) (R)-3-Hydroxy-3-methyl-2-oxopentanoate <=> (R)-2,3-Dihydroxy-3-methylpentanoate. (R)-2,3-Dihydroxy-3-methylpentanoate + NADP+ <=> (R)-3-Hydroxy-3-methyl-2-oxopentanoate + NADPH + H+ (R05068, EC 1.1.1.86). Catalysed by ketol-acid reductoisomerase: ilvC.
9) (R)-2,3-Dihydroxy-3-methylpentanoate <=> (S)-3-Methyl-2-oxopentanoic acid. (R)-2,3-Dihydroxy-3-methylpentanoate <=> (S)-3-Methyl-2-oxopentanoic acid + H2O (R05070, EC 4.2.1.9). Catalysed by dihydroxy-acid dehydratase: ilvD.
10) (S)-3-Methyl-2-oxopentanoic acid <=> L-Isoleucine. L-Isoleucine + 2-Oxoglutarate <=> (S)-3-Methyl-2-oxopentanoic acid + L-Glutamate (R02199, EC 2.6.1.42). Catalysed by branched-chain amino acid aminotransferase: dat.

[Histidine biosynthesis, PRPP => histidine (module M00026, complete in this genome)]
1) 5-Phospho-alpha-D-ribose 1-diphosphate <=> 1-(5-Phospho-D-ribosyl)-ATP. 1-(5-Phospho-D-ribosyl)-ATP + Diphosphate <=> ATP + 5-Phospho-alpha-D-ribose 1-diphosphate (R01071, EC 2.4.2.17). Catalysed by ATP phosphoribosyltransferase: hisG (T8CH_1193); ATP phosphoribosyltransferase regulatory subunit: T8CH_1192.
2) 1-(5-Phospho-D-ribosyl)-ATP <=> Phosphoribosyl-AMP. 1-(5-Phospho-D-ribosyl)-ATP + H2O <=> Phosphoribosyl-AMP + Diphosphate (R04035, EC 3.6.1.31). Catalysed by phosphoribosyl-AMP cyclohydrolase / phosphoribosyl-ATP pyrophosphohydrolase: hisIE (T8CH_1200).
3) Phosphoribosyl-AMP <=> 5-(5-Phospho-D-ribosylaminoformimino)-1-(5-phosphoribosyl)-imidazole-4-carboxamide. Phosphoribosyl-AMP + H2O <=> 5-(5-Phospho-D-ribosylaminoformimino)-1-(5-phosphoribosyl)-imidazole-4-carboxamide (R04037, EC 3.5.4.19). Catalysed by phosphoribosyl-AMP cyclohydrolase / phosphoribosyl-ATP pyrophosphohydrolase: hisIE.
4) 5-(5-Phospho-D-ribosylaminoformimino)-1-(5-phosphoribosyl)-imidazole-4-carboxamide <=> N-(5'-Phospho-D-1'-ribulosylformimino)-5-amino-1-(5''-phospho-D-ribosyl)-4-imidazolecarboxamide (R04640, EC 5.3.1.16). Catalysed by phosphoribosylformimino-5-aminoimidazole carboxamide ribotide isomerase: hisA (T8CH_1198).
5) N-(5'-Phospho-D-1'-ribulosylformimino)-5-amino-1-(5''-phospho-D-ribosyl)-4-imidazolecarboxamide <=> D-erythro-1-(Imidazol-4-yl)glycerol 3-phosphate. N-(5'-Phospho-D-1'-ribulosylformimino)-5-amino-1-(5''-phospho-D-ribosyl)-4-imidazolecarboxamide + L-Glutamine <=> D-erythro-1-(Imidazol-4-yl)glycerol 3-phosphate + 1-(5'-Phosphoribosyl)-5-amino-4-imidazolecarboxamide + L-Glutamate (R04558, EC 4.3.2.10). Catalysed by imidazole glycerol-phosphate synthase subunit HisF: hisF (T8CH_1199); imidazole glycerol-phosphate synthase subunit HisH: hisH (T8CH_1197).
6) D-erythro-1-(Imidazol-4-yl)glycerol 3-phosphate <=> 3-(Imidazol-4-yl)-2-oxopropyl phosphate. D-erythro-1-(Imidazol-4-yl)glycerol 3-phosphate <=> 3-(Imidazol-4-yl)-2-oxopropyl phosphate + H2O (R03457, EC 4.2.1.19). Catalysed by imidazoleglycerol-phosphate dehydratase: hisB (T8CH_1196).
7) 3-(Imidazol-4-yl)-2-oxopropyl phosphate <=> L-Histidinol phosphate. L-Histidinol phosphate + 2-Oxoglutarate <=> 3-(Imidazol-4-yl)-2-oxopropyl phosphate + L-Glutamate (R03243, EC 2.6.1.9). Catalysed by histidinol-phosphate aminotransferase: hisC (T8CH_1195), hisC (T8CH_2005), hisC (T8CH_3017).
8) L-Histidinol phosphate <=> L-Histidinol. L-Histidinol phosphate + H2O <=> L-Histidinol + Orthophosphate (R03013, EC 3.1.3.15). Catalysed by histidinol-phosphatase (PHP family): T8CH_1201, T8CH_2120, T8CH_2724.
9) L-Histidinol <=> L-Histidinal. L-Histidinol + NAD+ <=> L-Histidinal + NADH + H+ (R03012, EC 1.1.1.23). Catalysed by histidinol dehydrogenase: hisD (T8CH_1194).
10) L-Histidinal <=> L-Histidine. L-Histidinal + H2O + NAD+ <=> L-Histidine + NADH + H+ (R01163, EC 1.1.1.23). Catalysed by histidinol dehydrogenase: hisD.

[Menaquinone biosynthesis, chorismate (+ polyprenyl-PP) => menaquinol (module M00116, complete in this genome)]
1) Chorismate <=> Isochorismate (R01717, EC 5.4.4.2). Catalysed by menaquinone-specific isochorismate synthase: T8CH_1566.
2) Isochorismate <=> 2-Succinyl-5-enolpyruvyl-6-hydroxy-3-cyclohexene-1-carboxylate. Isochorismate + 2-Oxoglutarate <=> 2-Succinyl-5-enolpyruvyl-6-hydroxy-3-cyclohexene-1-carboxylate + CO2 (R08165, EC 2.2.1.9). Catalysed by 2-succinyl-5-enolpyruvyl-6-hydroxy-3-cyclohexene-1-carboxylate synthase: menD (T8CH_1567).
3) 2-Succinyl-5-enolpyruvyl-6-hydroxy-3-cyclohexene-1-carboxylate <=> (1R,6R)-6-Hydroxy-2-succinylcyclohexa-2,4-diene-1-carboxylate. 2-Succinyl-5-enolpyruvyl-6-hydroxy-3-cyclohexene-1-carboxylate <=> (1R,6R)-6-Hydroxy-2-succinylcyclohexa-2,4-diene-1-carboxylate + Pyruvate (R08166, EC 4.2.99.20). Catalysed by 2-succinyl-6-hydroxy-2,4-cyclohexadiene-1-carboxylate synthase: menH (T8CH_1568).
4) (1R,6R)-6-Hydroxy-2-succinylcyclohexa-2,4-diene-1-carboxylate <=> 2-Succinylbenzoate. 2-Succinylbenzoate + H2O <=> (1R,6R)-6-Hydroxy-2-succinylcyclohexa-2,4-diene-1-carboxylate (R04031, EC 4.2.1.113). Catalysed by o-succinylbenzoate synthase: menC (T8CH_1571).
5) 2-Succinylbenzoate <=> 2-Succinylbenzoyl-CoA. ATP + 2-Succinylbenzoate + CoA <=> AMP + Diphosphate + 2-Succinylbenzoyl-CoA (R04030, EC 6.2.1.26). Catalysed by o-succinylbenzoate---CoA ligase: menE (T8CH_1570).
6) 2-Succinylbenzoyl-CoA <=> 1,4-Dihydroxy-2-naphthoyl-CoA. 2-Succinylbenzoyl-CoA <=> 1,4-Dihydroxy-2-naphthoyl-CoA + H2O (R07263, EC 4.1.3.36). Catalysed by naphthoate synthase: menB (T8CH_1569).
7) 1,4-Dihydroxy-2-naphthoyl-CoA <=> 1,4-Dihydroxy-2-naphthoate. 1,4-Dihydroxy-2-naphthoyl-CoA + H2O <=> 1,4-Dihydroxy-2-naphthoate + CoA (R07262, EC 3.1.2.28). Catalysed by 1,4-dihydroxy-2-naphthoyl-CoA hydrolase: T8CH_1572.
8) 1,4-Dihydroxy-2-naphthoate + all-trans-Polyprenyl diphosphate <=> Demethylmenaquinol. all-trans-Polyprenyl diphosphate + 1,4-Dihydroxy-2-naphthoate <=> Demethylmenaquinol + Diphosphate + CO2 (R10757, EC 2.5.1.74). Catalysed by 1,4-dihydroxy-2-naphthoate polyprenyltransferase: T8CH_1573.
9) Demethylmenaquinol <=> Menaquinol. Demethylmenaquinol + S-Adenosyl-L-methionine <=> Menaquinol + S-Adenosyl-L-homocysteine (R09736, EC 2.1.1.163). Catalysed by demethylmenaquinone methyltransferase / 2-methoxy-6-polyprenyl-1,4-benzoquinol methylase: menG (T8CH_1574).

[Lysine biosynthesis, DAP aminotransferase pathway, aspartate => lysine (module M00527, complete in this genome)]
1) L-Aspartate <=> 4-Phospho-L-aspartate. ATP + L-Aspartate <=> ADP + 4-Phospho-L-aspartate (R00480, EC 2.7.2.4). Catalysed by aspartate kinase: lysC (T8CH_1187), lysC (T8CH_1238), dapG (T8CH_2131).
2) 4-Phospho-L-aspartate <=> L-Aspartate 4-semialdehyde. L-Aspartate 4-semialdehyde + Orthophosphate + NADP+ <=> 4-Phospho-L-aspartate + NADPH + H+ (R02291, EC 1.2.1.11). Catalysed by aspartate-semialdehyde dehydrogenase: asd (T8CH_1188), asd (T8CH_2579).
3) L-Aspartate 4-semialdehyde <=> (2S,4S)-4-Hydroxy-2,3,4,5-tetrahydrodipicolinate. L-Aspartate 4-semialdehyde + Pyruvate <=> (2S,4S)-4-Hydroxy-2,3,4,5-tetrahydrodipicolinate + H2O (R10147, EC 4.3.3.7). Catalysed by 4-hydroxy-tetrahydrodipicolinate synthase: dapA (T8CH_1189), dapA (T8CH_2580).
4) (2S,4S)-4-Hydroxy-2,3,4,5-tetrahydrodipicolinate <=> 2,3,4,5-Tetrahydrodipicolinate. 2,3,4,5-Tetrahydrodipicolinate + NAD+ + H2O <=> (2S,4S)-4-Hydroxy-2,3,4,5-tetrahydrodipicolinate + NADH + H+ (R04198, EC 1.17.1.8). Catalysed by 4-hydroxy-tetrahydrodipicolinate reductase: dapB (T8CH_1001), dapB (T8CH_1190), dapB (T8CH_2581). Alternatively: 2,3,4,5-Tetrahydrodipicolinate + NADP+ + H2O <=> (2S,4S)-4-Hydroxy-2,3,4,5-tetrahydrodipicolinate + NADPH + H+ (R04199, EC 1.17.1.8). Catalysed by 4-hydroxy-tetrahydrodipicolinate reductase: dapB.
5) 2,3,4,5-Tetrahydrodipicolinate <=> LL-2,6-Diaminoheptanedioate. LL-2,6-Diaminoheptanedioate + 2-Oxoglutarate <=> 2,3,4,5-Tetrahydrodipicolinate + L-Glutamate + H2O (R07613, EC 2.6.1.83). Catalysed by LL-diaminopimelate aminotransferase: dapL (T8CH_0684).
6) LL-2,6-Diaminoheptanedioate <=> meso-2,6-Diaminoheptanedioate (R02735, EC 5.1.1.7). Catalysed by diaminopimelate epimerase: dapF (T8CH_1028).
7) meso-2,6-Diaminoheptanedioate <=> L-Lysine. meso-2,6-Diaminoheptanedioate <=> L-Lysine + CO2 (R00451, EC 4.1.1.20). Catalysed by diaminopimelate decarboxylase: lysA (T8CH_1186), lysA (T8CH_2330).

[Shikimate pathway, phosphoenolpyruvate + erythrose-4P => chorismate (module M00022, complete in this genome)]
1) Phosphoenolpyruvate + D-Erythrose 4-phosphate <=> 2-Dehydro-3-deoxy-D-arabino-heptonate 7-phosphate. Phosphoenolpyruvate + D-Erythrose 4-phosphate + H2O <=> 2-Dehydro-3-deoxy-D-arabino-heptonate 7-phosphate + Orthophosphate (R01826, EC 2.5.1.54). Catalysed by 3-deoxy-7-phosphoheptulonate synthase: T8CH_1868, aroF (T8CH_2014).
2) 2-Dehydro-3-deoxy-D-arabino-heptonate 7-phosphate <=> 3-Dehydroquinate. 2-Dehydro-3-deoxy-D-arabino-heptonate 7-phosphate <=> 3-Dehydroquinate + Orthophosphate (R03083, EC 4.2.3.4). Catalysed by 3-dehydroquinate synthase: aroB (T8CH_0934), aroB (T8CH_2012).
3) 3-Dehydroquinate <=> 3-Dehydroshikimate. 3-Dehydroquinate <=> 3-Dehydroshikimate + H2O (R03084, EC 4.2.1.10). Catalysed by 3-dehydroquinate dehydratase II: yqhS (T8CH_1143), aroQ (T8CH_2006).
4) 3-Dehydroshikimate <=> Shikimate. Shikimate + NADP+ <=> 3-Dehydroshikimate + NADPH + H+ (R02413, EC 1.1.1.25). Catalysed by shikimate dehydrogenase: aroE (T8CH_1135).
5) Shikimate <=> Shikimate 3-phosphate. ATP + Shikimate <=> ADP + Shikimate 3-phosphate (R02412, EC 2.7.1.71). Catalysed by shikimate kinase: aroK (T8CH_1142), aroK (T8CH_2007).
6) Shikimate 3-phosphate <=> 5-O-(1-Carboxyvinyl)-3-phosphoshikimate. Phosphoenolpyruvate + Shikimate 3-phosphate <=> Orthophosphate + 5-O-(1-Carboxyvinyl)-3-phosphoshikimate (R03460, EC 2.5.1.19). Catalysed by 3-phosphoshikimate 1-carboxyvinyltransferase: aroA (T8CH_0935), aroA (T8CH_2011).
7) 5-O-(1-Carboxyvinyl)-3-phosphoshikimate <=> Chorismate. 5-O-(1-Carboxyvinyl)-3-phosphoshikimate <=> Chorismate + Orthophosphate (R01714, EC 4.2.3.5). Catalysed by chorismate synthase: aroF (T8CH_0933), aroC (T8CH_2010).

[Tryptophan biosynthesis, chorismate => tryptophan (module M00023, complete in this genome)]
1) Chorismate <=> Anthranilate. Chorismate + Ammonia <=> Anthranilate + Pyruvate + H2O (R00985, EC 4.1.3.27). Catalysed by anthranilate synthase component I: trpE (T8CH_2004); anthranilate synthase component II: pabA (T8CH_2003). Alternatively: Chorismate + L-Glutamine <=> Anthranilate + Pyruvate + L-Glutamate (R00986, EC 4.1.3.27). Catalysed by anthranilate synthase component I: trpE; anthranilate synthase component II: pabA.
2) Anthranilate <=> N-(5-Phospho-D-ribosyl)anthranilate. N-(5-Phospho-D-ribosyl)anthranilate + Diphosphate <=> Anthranilate + 5-Phospho-alpha-D-ribose 1-diphosphate (R01073, EC 2.4.2.18). Catalysed by anthranilate phosphoribosyltransferase: trpD (T8CH_2002).
3) N-(5-Phospho-D-ribosyl)anthranilate <=> 1-(2-Carboxyphenylamino)-1-deoxy-D-ribulose 5-phosphate (R03509, EC 5.3.1.24). Catalysed by phosphoribosylanthranilate isomerase: trpF (T8CH_2000).
4) 1-(2-Carboxyphenylamino)-1-deoxy-D-ribulose 5-phosphate <=> Indoleglycerol phosphate. 1-(2-Carboxyphenylamino)-1-deoxy-D-ribulose 5-phosphate <=> Indoleglycerol phosphate + CO2 + H2O (R03508, EC 4.1.1.48). Catalysed by indole-3-glycerol phosphate synthase: trpC (T8CH_2001).
5) Indoleglycerol phosphate <=> L-Tryptophan. L-Serine + Indoleglycerol phosphate <=> L-Tryptophan + D-Glyceraldehyde 3-phosphate + H2O (R02722, EC 4.2.1.20). Catalysed by tryptophan synthase alpha chain: trpA (T8CH_1998); tryptophan synthase beta chain: trpB (T8CH_1999).

[Threonine biosynthesis, aspartate => homoserine => threonine (module M00018, complete in this genome)]
1) L-Aspartate <=> 4-Phospho-L-aspartate. Reaction R00480 (lysC, dapG), as in step 1 of module M00527.
2) 4-Phospho-L-aspartate <=> L-Aspartate 4-semialdehyde. Reaction R02291 (asd), as in step 2 of module M00527.
3) L-Aspartate 4-semialdehyde <=> L-Homoserine. L-Homoserine + NAD+ <=> L-Aspartate 4-semialdehyde + NADH + H+ (R01773, EC 1.1.1.3). Catalysed by homoserine dehydrogenase: T8CH_1237, T8CH_2497. Alternatively: L-Homoserine + NADP+ <=> L-Aspartate 4-semialdehyde + NADPH + H+ (R01775, EC 1.1.1.3). Catalysed by homoserine dehydrogenase: T8CH_1237, T8CH_2497.
4) L-Homoserine <=> O-Phospho-L-homoserine. ATP + L-Homoserine <=> ADP + O-Phospho-L-homoserine (R01771, EC 2.7.1.39). Catalysed by homoserine kinase: thrB (T8CH_0730); homoserine kinase type II: thrB (T8CH_0248).
5) O-Phospho-L-homoserine <=> L-Threonine. O-Phospho-L-homoserine + H2O <=> L-Threonine + Orthophosphate (R01466, EC 4.2.3.1). Catalysed by threonine synthase: T8CH_0731.

[Leucine biosynthesis, 2-oxoisovalerate => 2-oxoisocaproate (module M00432, complete in this genome)]
1) 3-Methyl-2-oxobutanoic acid + Acetyl-CoA <=> alpha-Isopropylmalate. alpha-Isopropylmalate + CoA <=> Acetyl-CoA + 3-Methyl-2-oxobutanoic acid + H2O (R01213, EC 2.3.3.13). Catalysed by 2-isopropylmalate synthase: leuA (T8CH_1008), T8CH_1646.
2) alpha-Isopropylmalate <=> (2R,3S)-3-Isopropylmalate. alpha-Isopropylmalate <=> 2-Isopropylmaleate + H2O (R03968, EC 4.2.1.33). Catalysed by 3-isopropylmalate/(R)-2-methylmalate dehydratase large subunit: leuC (T8CH_1010); 3-isopropylmalate/(R)-2-methylmalate dehydratase small subunit: leuD (T8CH_1011). Then: (2R,3S)-3-Isopropylmalate <=> 2-Isopropylmaleate + H2O (R04001, EC 4.2.1.33). Catalysed by 3-isopropylmalate/(R)-2-methylmalate dehydratase large subunit: leuC; 3-isopropylmalate/(R)-2-methylmalate dehydratase small subunit: leuD.
3) (2R,3S)-3-Isopropylmalate => 4-Methyl-2-oxopentanoate. (2R,3S)-3-Isopropylmalate + NAD+ <=> (2S)-2-Isopropyl-3-oxosuccinate + NADH + H+ (R04426, EC 1.1.1.85). Catalysed by 3-isopropylmalate dehydrogenase: leuB (T8CH_1012). Then: 4-Methyl-2-oxopentanoate + CO2 <=> (2S)-2-Isopropyl-3-oxosuccinate (R01652). Non-enzymatic.

[Heme biosynthesis, archaea, siroheme => heme (module M00847, complete in this genome)]
1) Siroheme <=> 12,18-Didecarboxysiroheme. Siroheme <=> 12,18-Didecarboxysiroheme + 2 CO2 (R12000, EC 4.1.1.111). Catalysed by siroheme decarboxylase: ahbA (T8CH_0279), T8CH_0280.
2) 12,18-Didecarboxysiroheme <=> Fe-coproporphyrin III (R12001). Catalysed by Fe-coproporphyrin III synthase: ahbC (T8CH_0277).
3) Fe-coproporphyrin III <=> Heme. Fe-coproporphyrin III + 2 S-Adenosyl-L-methionine <=> Heme + 2 CO2 + 2 5'-Deoxyadenosine + 2 L-Methionine (R12002, EC 1.3.98.6). Catalysed by AdoMet-dependent heme synthase: ahbD (T8CH_0278).

[Cysteine biosynthesis, serine => cysteine (module M00021, complete in this genome)]
1) L-Serine <=> O-Acetyl-L-serine. L-Serine + Acetyl-CoA <=> O-Acetyl-L-serine + CoA (R00586, EC 2.3.1.30). Catalysed by serine O-acetyltransferase: T8CH_1952.
2) O-Acetyl-L-serine + Hydrogen sulfide <=> L-Cysteine. O-Acetyl-L-serine + Hydrogen sulfide <=> L-Cysteine + Acetate (R00897, EC 2.5.1.47). Catalysed by cysteine synthase: cysK (T8CH_1271), cysK (T8CH_1951).

[Riboflavin biosynthesis, plants and bacteria, GTP => riboflavin/FMN/FAD (module M00125, partly present)]
1) GTP <=> 2,5-Diamino-6-(5-phospho-D-ribosylamino)pyrimidin-4(3H)-one. GTP + 4 H2O <=> Formate + 2,5-Diamino-6-(5-phospho-D-ribosylamino)pyrimidin-4(3H)-one + 2 Orthophosphate (R00425, EC 3.5.4.25). Catalysed by 3,4-dihydroxy 2-butanone 4-phosphate synthase / GTP cyclohydrolase II: ribBA (T8CH_2913).
2) 2,5-Diamino-6-(5-phospho-D-ribosylamino)pyrimidin-4(3H)-one <=> 5-Amino-6-(5'-phosphoribosylamino)uracil. 2,5-Diamino-6-(5-phospho-D-ribosylamino)pyrimidin-4(3H)-one + H2O <=> 5-Amino-6-(5'-phosphoribosylamino)uracil + Ammonia (R03459, EC 3.5.4.26). Catalysed by diaminohydroxyphosphoribosylaminopyrimidine deaminase / 5-amino-6-(5-phosphoribosylamino)uracil reductase: ribDG (T8CH_2915).
3) 5-Amino-6-(5'-phosphoribosylamino)uracil <=> 5-Amino-6-(5'-phospho-D-ribitylamino)uracil. 5-Amino-6-(5'-phospho-D-ribitylamino)uracil + NADP+ <=> 5-Amino-6-(5'-phosphoribosylamino)uracil + NADPH + H+ (R03458, EC 1.1.1.193). Catalysed by diaminohydroxyphosphoribosylaminopyrimidine deaminase / 5-amino-6-(5-phosphoribosylamino)uracil reductase: ribDG.
4) 5-Amino-6-(5'-phospho-D-ribitylamino)uracil <=> 5-Amino-6-(1-D-ribitylamino)uracil. Reaction R07280. No gene is listed for this step.
5) New starting compound: D-Ribulose 5-phosphate <=> L-3,4-Dihydroxybutan-2-one 4-phosphate. D-Ribulose 5-phosphate <=> L-3,4-Dihydroxybutan-2-one 4-phosphate + Formate (R07281, EC 4.1.99.12). Catalysed by 3,4-dihydroxy 2-butanone 4-phosphate synthase / GTP cyclohydrolase II: ribBA.
6) 5-Amino-6-(1-D-ribitylamino)uracil + L-3,4-Dihydroxybutan-2-one 4-phosphate <=> 6,7-Dimethyl-8-(D-ribityl)lumazine. 5-Amino-6-(1-D-ribitylamino)uracil + L-3,4-Dihydroxybutan-2-one 4-phosphate <=> 6,7-Dimethyl-8-(D-ribityl)lumazine + 2 H2O + Orthophosphate (R04457, EC 2.5.1.78). Catalysed by 6,7-dimethyl-8-ribityllumazine synthase: ribH (T8CH_2912).
7) 6,7-Dimethyl-8-(D-ribityl)lumazine <=> Riboflavin. 2 6,7-Dimethyl-8-(D-ribityl)lumazine <=> Riboflavin + 5-Amino-6-(1-D-ribitylamino)uracil (R00066, EC 2.5.1.9). Catalysed by riboflavin synthase: ribE (T8CH_2914).
8) Riboflavin <=> FMN. ATP + Riboflavin <=> ADP + FMN (R00549, EC 2.7.1.26). Catalysed by riboflavin kinase / FMN adenylyltransferase: T8CH_2137.
9) FMN <=> FAD. ATP + FMN <=> Diphosphate + FAD (R00161, EC 2.7.7.2). Catalysed by riboflavin kinase / FMN adenylyltransferase: T8CH_2137.

[C5 isoprenoid biosynthesis, non-mevalonate pathway (module M00096, partly present)]
1) D-Glyceraldehyde 3-phosphate + Pyruvate <=> 1-Deoxy-D-xylulose 5-phosphate. Pyruvate + D-Glyceraldehyde 3-phosphate <=> 1-Deoxy-D-xylulose 5-phosphate + CO2 (R05636, EC 2.2.1.7). Catalysed by 1-deoxy-D-xylulose-5-phosphate synthase: dxs (T8CH_1090).
2) 1-Deoxy-D-xylulose 5-phosphate <=> 2-C-Methyl-D-erythritol 4-phosphate. 2-C-Methyl-D-erythritol 4-phosphate + NADP+ <=> 1-Deoxy-D-xylulose 5-phosphate + NADPH + H+ (R05688, EC 1.1.1.267). Catalysed by 1-deoxy-D-xylulose-5-phosphate reductoisomerase: dxr (T8CH_2149).
3) 2-C-Methyl-D-erythritol 4-phosphate <=> 4-(Cytidine 5'-diphospho)-2-C-methyl-D-erythritol. 2-C-Methyl-D-erythritol 4-phosphate + CTP <=> 4-(Cytidine 5'-diphospho)-2-C-methyl-D-erythritol + Diphosphate (R05633, EC 2.7.7.60). Catalysed by 2-C-methyl-D-erythritol 4-phosphate cytidylyltransferase: ispD (T8CH_3405).
4) 4-(Cytidine 5'-diphospho)-2-C-methyl-D-erythritol <=> 2-Phospho-4-(cytidine 5'-diphospho)-2-C-methyl-D-erythritol. 4-(Cytidine 5'-diphospho)-2-C-methyl-D-erythritol + ATP <=> 2-Phospho-4-(cytidine 5'-diphospho)-2-C-methyl-D-erythritol + ADP (R05634, EC 2.7.1.148). Catalysed by 4-diphosphocytidyl-2-C-methyl-D-erythritol kinase: ispE (T8CH_0043).
5) 2-Phospho-4-(cytidine 5'-diphospho)-2-C-methyl-D-erythritol <=> 2-C-Methyl-D-erythritol 2,4-cyclodiphosphate. 2-Phospho-4-(cytidine 5'-diphospho)-2-C-methyl-D-erythritol <=> 2-C-Methyl-D-erythritol 2,4-cyclodiphosphate + CMP (R05637, EC 4.6.1.12). Catalysed by 2-C-methyl-D-erythritol 2,4-cyclodiphosphate synthase: ispF (T8CH_3404).
6) 2-C-Methyl-D-erythritol 2,4-cyclodiphosphate <=> 1-Hydroxy-2-methyl-2-butenyl 4-diphosphate. 2-C-Methyl-D-erythritol 2,4-cyclodiphosphate + 2 Reduced ferredoxin <=> 1-Hydroxy-2-methyl-2-butenyl 4-diphosphate + H2O + 2 Oxidized ferredoxin (R08689, EC 1.17.7.1). Catalysed by (E)-4-hydroxy-3-methylbut-2-enyl-diphosphate synthase: ispG (T8CH_2147). Alternatively: 1-Hydroxy-2-methyl-2-butenyl 4-diphosphate + H2O + Oxidized flavodoxin <=> 2-C-Methyl-D-erythritol 2,4-cyclodiphosphate + Reduced flavodoxin (R10859, EC 1.17.7.3). Catalysed by (E)-4-hydroxy-3-methylbut-2-enyl-diphosphate synthase: ispG.
7) 1-Hydroxy-2-methyl-2-butenyl 4-diphosphate <=> Isopentenyl diphosphate. 1-Hydroxy-2-methyl-2-butenyl 4-diphosphate + 2 Reduced ferredoxin + 2 H+ <=> Isopentenyl diphosphate + 2 Oxidized ferredoxin + H2O (R05884, EC 1.17.7.4). Catalysed by 4-hydroxy-3-methylbut-2-en-1-yl diphosphate reductase: ispH (T8CH_1897).
8) Isopentenyl diphosphate <=> Dimethylallyl diphosphate. Reaction R01123. No gene is listed for this step.

[Siroheme biosynthesis, glutamyl-tRNA => siroheme (module M00846, partly present)]
1) L-Glutamyl-tRNA(Glu) <=> (S)-4-Amino-5-oxopentanoate. L-Glutamyl-tRNA(Glu) + NADPH + H+ <=> (S)-4-Amino-5-oxopentanoate + tRNA(Glu) + NADP+ (R04109, EC 1.2.1.70). Catalysed by glutamyl-tRNA reductase: hemA (T8CH_0264).
2) (S)-4-Amino-5-oxopentanoate <=> 5-Aminolevulinate. 5-Aminolevulinate <=> (S)-4-Amino-5-oxopentanoate (R02272, EC 5.4.3.8). Catalysed by glutamate-1-semialdehyde 2,1-aminomutase: hemL (T8CH_0269).
3) 5-Aminolevulinate <=> Porphobilinogen. 2 5-Aminolevulinate <=> Porphobilinogen + 2 H2O (R00036, EC 4.2.1.24). Catalysed by porphobilinogen synthase: hemB (T8CH_0268).
4) Porphobilinogen <=> Hydroxymethylbilane. 4 Porphobilinogen + H2O <=> Hydroxymethylbilane + 4 Ammonia (R00084, EC 2.5.1.61). Catalysed by hydroxymethylbilane synthase: hemC (T8CH_0266).
5) Hydroxymethylbilane <=> Uroporphyrinogen III. Hydroxymethylbilane <=> Uroporphyrinogen III + H2O (R03165, EC 4.2.1.75). Catalysed by uroporphyrinogen III methyltransferase / synthase: hemD (T8CH_0267).
6) Uroporphyrinogen III <=> Precorrin 2. 2 S-Adenosyl-L-methionine + Uroporphyrinogen III <=> 2 S-Adenosyl-L-homocysteine + Precorrin 2 (R03194, EC 2.1.1.107). Catalysed by uroporphyrinogen III methyltransferase / synthase: hemD.
7) Precorrin 2 <=> Sirohydrochlorin. Precorrin 2 + NAD+ <=> Sirohydrochlorin + NADH + H+ (R03947, EC 1.3.1.76). Catalysed by precorrin-2 dehydrogenase: sirC (T8CH_0265).
8) Sirohydrochlorin <=> Siroheme. Reaction R02864. No gene is listed for this step.

[Ornithine-ammonia cycle (module M00978, partly present)]
1) Ammonia <=> L-Glutamine. ATP + L-Glutamate + Ammonia <=> ADP + Orthophosphate + L-Glutamine (R00253, EC 6.3.1.2). Catalysed by glutamine synthetase: T8CH_1799.
2) L-Glutamine <=> Carbamoyl phosphate. 2 ATP + L-Glutamine + HCO3- + H2O <=> 2 ADP + Orthophosphate + L-Glutamate + Carbamoyl phosphate (R00575, EC 6.3.5.5). Catalysed by carbamoyl-phosphate synthase large subunit: pyrAB (T8CH_0509), pyrAB (T8CH_1520); carbamoyl-phosphate synthase small subunit: pyrAA (T8CH_0508), pyrAA (T8CH_1519).
3) Carbamoyl phosphate <=> L-Citrulline. Carbamoyl phosphate + L-Ornithine <=> Orthophosphate + L-Citrulline (R01398, EC 2.1.3.3). Catalysed by ornithine carbamoyltransferase: argI (T8CH_0036), argF (T8CH_1517), T8CH_1926.
4) L-Citrulline <=> N-(L-Arginino)succinate. ATP + L-Citrulline + L-Aspartate <=> AMP + Diphosphate + N-(L-Arginino)succinate (R01954, EC 6.3.4.5). Catalysed by argininosuccinate synthase: argG (T8CH_0514).
5) N-(L-Arginino)succinate <=> L-Arginine. N-(L-Arginino)succinate <=> Fumarate + L-Arginine (R01086, EC 4.3.2.1). Catalysed by argininosuccinate lyase: argH (T8CH_0515).
6) L-Arginine <=> CO2 + Ammonia. Reaction R13308. No gene is listed for this step.

[Pantothenate biosynthesis, valine/L-aspartate => pantothenate (module M00119, partly present)]
1) L-Valine <=> 3-Methyl-2-oxobutanoic acid. Reaction R01214 (dat), as in step 5 of module M00019.
2) 3-Methyl-2-oxobutanoic acid <=> 2-Dehydropantoate. 5,10-Methylenetetrahydrofolate + 3-Methyl-2-oxobutanoic acid + H2O <=> Tetrahydrofolate + 2-Dehydropantoate (R01226, EC 2.1.2.11). Catalysed by 3-methyl-2-oxobutanoate hydroxymethyltransferase: panB (T8CH_2714).
3) 2-Dehydropantoate <=> (R)-Pantoate. Reaction R02472. No gene is listed for this step.
4) New starting compound: L-Aspartate <=> beta-Alanine. L-Aspartate <=> beta-Alanine + CO2 (R00489, EC 4.1.1.11). Catalysed by aspartate 1-decarboxylase: panD (T8CH_2712).
5) (R)-Pantoate + beta-Alanine <=> Pantothenate. ATP + (R)-Pantoate + beta-Alanine <=> AMP + Diphosphate + Pantothenate (R02473, EC 6.3.2.1). Catalysed by pantoate--beta-alanine ligase: panC (T8CH_2713).

[Phenylalanine biosynthesis, chorismate => phenylpyruvate => phenylalanine (module M00024, partly present)]
1) Chorismate <=> Prephenate (R01715, EC 5.4.99.5). Catalysed by chorismate mutase: aroH (T8CH_1900); chorismate mutase: T8CH_3471; chorismate mutase / prephenate dehydratase: T8CH_2009.
2) Prephenate <=> Phenylpyruvate. Prephenate <=> Phenylpyruvate + H2O + CO2 (R01373, EC 4.2.1.51). Catalysed by chorismate mutase / prephenate dehydratase: T8CH_2009.
3) Phenylpyruvate <=> L-Phenylalanine. L-Phenylalanine + 2-Oxoglutarate <=> Phenylpyruvate + L-Glutamate (R00694, EC 2.6.1.1, 2.6.1.9). Catalysed by aspartate aminotransferase: T8CH_0079, aspB (T8CH_1831), lysN (T8CH_1885), aspB (T8CH_2669), aspB (T8CH_P0013); histidinol-phosphate aminotransferase: hisC.

[C10-C20 isoprenoid biosynthesis, bacteria (module M00364, partly present)]
1) Dimethylallyl diphosphate + Isopentenyl diphosphate <=> Geranyl diphosphate. Dimethylallyl diphosphate + Isopentenyl diphosphate <=> Diphosphate + Geranyl diphosphate (R01658, EC 2.5.1.1). Catalysed by geranylgeranyl diphosphate synthase, type II: ispA (T8CH_1088).
2) Geranyl diphosphate + Isopentenyl diphosphate <=> trans,trans-Farnesyl diphosphate. Geranyl diphosphate + Isopentenyl diphosphate <=> Diphosphate + trans,trans-Farnesyl diphosphate (R02003, EC 2.5.1.10). Catalysed by geranylgeranyl diphosphate synthase, type II: ispA.
3) trans,trans-Farnesyl diphosphate + Isopentenyl diphosphate <=> Geranylgeranyl diphosphate. trans,trans-Farnesyl diphosphate + Isopentenyl diphosphate <=> Diphosphate + Geranylgeranyl diphosphate (R02061, EC 2.5.1.29). Catalysed by geranylgeranyl diphosphate synthase, type II: ispA.

[Further reactions]
  Acetyl-CoA <=> Acetoacetyl-CoA. 2 Acetyl-CoA <=> CoA + Acetoacetyl-CoA (R00238, EC 2.3.1.9). Catalysed by acetyl-CoA C-acetyltransferase: mmgA (T8CH_2395), T8CH_2509.
  Uroporphyrinogen III <=> Coproporphyrinogen III. Uroporphyrinogen III <=> Coproporphyrinogen III + 4 CO2 (R03197, EC 4.1.1.37). Catalysed by uroporphyrinogen decarboxylase: T8CH_2077, T8CH_2360, hemE (T8CH_2534).
  2-Phosphoglycolate <=> Glycolate. 2-Phosphoglycolate + H2O <=> Glycolate + Orthophosphate (R01334, EC 3.1.3.18). Catalysed by phosphoglycolate phosphatase: ppaX (T8CH_0242), gph (T8CH_0418), T8CH_2911.
  Glycolate + Oxygen <=> Glyoxylate + Hydrogen peroxide (R00475, EC 1.1.3.15). Catalysed by glycolate dehydrogenase FAD-linked subunit: T8CH_1696.
  Glyoxylate + L-Glutamate <=> 2-Oxoglutarate + Glycine. Glycine + 2-Oxoglutarate <=> Glyoxylate + L-Glutamate (R00372, EC 2.6.1.-). Catalysed by 2-aminoadipate transaminase: T8CH_3525.
  Glycine <=> L-Serine. 5,10-Methylenetetrahydrofolate + Glycine + H2O <=> Tetrahydrofolate + L-Serine (R00945, EC 2.1.2.1). Catalysed by glycine hydroxymethyltransferase: glyA (T8CH_0871), glyA (T8CH_1457).
  Glycine <=> Ammonia. Glycine + Tetrahydrofolate + NAD+ <=> 5,10-Methylenetetrahydrofolate + Ammonia + CO2 + NADH + H+ (R01221, EC 1.4.1.27). Catalysed by glycine cleavage system P protein (glycine dehydrogenase) subunit 1: gcvPA (T8CH_1219); glycine cleavage system P protein (glycine dehydrogenase) subunit 2: gcvPB (T8CH_1220); dihydrolipoyl dehydrogenase: bfmBC (T8CH_0656), T8CH_0757, bfmBC (T8CH_2918); glycine cleavage system T protein (aminomethyltransferase): gcvT (T8CH_1217); glycine cleavage system H protein: gcvH (T8CH_0662), gcvH (T8CH_1218).
  2-Methoxy-6-all-trans-polyprenyl-1,4-benzoquinol <=> 5-Methoxy-2-methyl-3-(all-trans-polyprenyl)benzene-1,4-diol. S-Adenosyl-L-methionine + 2-Methoxy-6-all-trans-polyprenyl-1,4-benzoquinol <=> S-Adenosyl-L-homocysteine + 5-Methoxy-2-methyl-3-(all-trans-polyprenyl)benzene-1,4-diol (R09737, EC 2.1.1.201). Catalysed by demethylmenaquinone methyltransferase / 2-methoxy-6-polyprenyl-1,4-benzoquinol methylase: menG.
  D-Mannose 6-phosphate <=> D-Mannose 1-phosphate (R01818, EC 5.4.2.8). Catalysed by mannose-1-phosphate guanylyltransferase / phosphomannomutase: T8CH_2206.
  D-Mannose 1-phosphate <=> GDP-mannose. GTP + D-Mannose 1-phosphate <=> Diphosphate + GDP-mannose (R00885, EC 2.7.7.13). Catalysed by mannose-1-phosphate guanylyltransferase / phosphomannomutase: T8CH_2206.
  Anthraniloyl-CoA <=> 2-Methylquinolin-4-ol. Anthraniloyl-CoA + 2 Malonyl-CoA <=> 2-Methylquinolin-4-ol + 3 CO2 + 3 CoA (R12049, EC 2.3.1.-). Catalysed by acyl carrier protein: acpA (T8CH_1073), acpA (T8CH_2495).
